2702.174 (emmamglass/bacterialvaginosis_interactions): Glycerophospholipid metabolism
Organism: Gardnerella vaginalis
8 reactions and 7 genes.
The model file names no subsystems; reactions are grouped by the subsystem or pathway that their identifiers have in BiGG, VMH, KEGG or MetaCyc, so a group may be only a fragment of its pathway.
Gene identifiers with a prefix, such as gva:HMPREF0424_1234, appear to be sequence matches in KEGG and can belong to other species.

reaction | equation | compartment | EC | gene rule | PMID
rxn37873_c: 1.1.1.8-RXN | Glycerol-3-phosphate + NAD ⇌ Glycerone-phosphate + NADH + H+ | cytosol | 1.1.1.8, 1.1.1.94 | gva:HMPREF0424_1234 | -
rxn31786_c: Glycerol-3-Phosphate Dehydrogenase (Nad(P)+)-(Nadp) | NADP + Glycerol-3-phosphate ⇌ NADPH + H+ + Glycerone-phosphate | cytosol | 1.1.1.94 | gva:HMPREF0424_1234 | -
rxn06090_c: Phsophatidyl-L-serine carboxy-lyase | ps_BS + H+ ⇌ Phosphatidylethanolamine + CO2 | cytosol | 4.1.1.65 | tts:Ththe16_1193 | -
rxn07267_c: cardiolipin synthase | 2 Phosphatidylglycerol ⇌ Cardiolipin + Glycerol | cytosol | 2.7.8.- | xph:XppCFBP6546_13635 | -
rxn06081_c: Cdp-Diacylglycerol:Phosphatidylglycerol 3-Phosphatidyltransferase | CDP-diacylglycerol + Phosphatidylglycerol ⇌ Cardiolipin + CMP + H+ | cytosol | 2.7.8.- | gva:HMPREF0424_0802 | -
rxn06043_c: CTP:phosphatidate cytidyltransferase | CTP + 1,2-diacyl-sn-glycerol 3-phosphate ⇌ PPi + CDP-diacylglycerol | cytosol | 2.7.7.41 | gva:HMPREF0424_0805 | -
rxn06045_c: CDPdiacylglycerol:sn-glycerol-3-phosphate 3-phosphatidyltransferase | CDP-diacylglycerol + Glycerol-3-phosphate ⇌ CMP + Phosphatidylglycerophosphate + H+ | cytosol | 2.7.8.5 | gva:HMPREF0424_0840 or gva:HMPREF0424_1023 | -
rxn00621_c: CTP:sn-glycerol-3-phosphate cytidylyltransferase | CTP + Glycerol-3-phosphate ⇌ PPi + CDPglycerol | cytosol | 2.7.7.39 | - | -

Genes: gva:HMPREF0424_1234, gva:HMPREF0424_0840, gva:HMPREF0424_1023, tts:Ththe16_1193, xph:XppCFBP6546_13635, gva:HMPREF0424_0802, gva:HMPREF0424_0805